EMBL GEMs Providencia stuartii MRSN 2154: Cofactor and Prosthetic Group Biosynthesis
Organism: Providencia stuartii MRSN 2154
172 reactions and 169 genes.
The model file names no subsystems; reactions are grouped by the subsystem or pathway that their identifiers have in BiGG, VMH, KEGG or MetaCyc, so a group may be only a fragment of its pathway.

reaction | equation | compartment | EC | gene rule | PMID
4-amino-4-deoxychorismate synthase | Chorismate + L-Glutamine → 4-amino-4-deoxychorismate + L-Glutamate | cytosol | 2.6.1.85 | VQ573_RS01665 [WP_004923848_1] and pabB [WP_014656088_1] | -
4-aminobenzoate synthase | 4-amino-4-deoxychorismate → 4-Aminobenzoate + H+ + Pyruvate | cytosol | 4.1.3.38 | WP_014656175.1 or pabC [WP_014656176_1] | -
Dihydropteroate synthase | 4-Aminobenzoate + 6-hydroxymethyl-dihydropterin pyrophosphate → Dihydropteroate + Diphosphate | cytosol | 2.5.1.15 | folP [WP_004915787_1] | -
Dihydrofolate synthase | ATP + Dihydropteroate + L-Glutamate → ADP + 7,8-Dihydrofolate + H+ + Phosphate | cytosol | 6.3.2.17 | WP_004921182.1 | -
Dihydrofolate reductase | 7,8-Dihydrofolate + H+ + NADPH ⇌ NADP+ + 5,6,7,8-Tetrahydrofolate | cytosol | 1.5.1.3 | folA [WP_004925009_1] or VQ573_RS09850 [WP_014656023_1] | -
1-deoxy-D-xylulose 5-phosphate synthase | Glyceraldehyde 3-phosphate + H+ + Pyruvate → CO2 + 1-deoxy-D-xylulose 5-phosphate | cytosol | 2.2.1.7 | dxs [WP_014656775_1] | -
1-deoxy-D-xylulose reductoisomerase | 1-deoxy-D-xylulose 5-phosphate + H+ + NADPH → 2-C-methyl-D-erythritol 4-phosphate + NADP+ | cytosol | 1.1.1.267 | ispC [WP_014657682_1] | -
2-C-methyl-D-erythritol 4-phosphate cytidylyltransferase | 2-C-methyl-D-erythritol 4-phosphate + CTP + H+ → 4-(cytidine 5'-diphospho)-2-C-methyl-D-erythritol + Diphosphate | cytosol | 2.7.7.60 | ispD [WP_014656631_1] | -
4-(cytidine 5'-diphospho)-2-C-methyl-D-erythritol kinase | 4-(cytidine 5'-diphospho)-2-C-methyl-D-erythritol + ATP → 2-phospho-4-(cytidine 5'-diphospho)-2-C-methyl-D-erythritol + ADP + H+ | cytosol | 2.7.1.148 | ispE [WP_004919385_1] | -
2-C-methyl-D-erythritol 2,4-cyclodiphosphate synthase | 2-phospho-4-(cytidine 5'-diphospho)-2-C-methyl-D-erythritol → 2-C-methyl-D-erythritol 2,4-cyclodiphosphate + CMP | cytosol | 4.6.1.12 | ispF [WP_004922911_1] | -
2C-methyl-D-erythritol 2,4 cyclodiphosphate dehydratase | 2-C-methyl-D-erythritol 2,4-cyclodiphosphate + NADH → 1-hydroxy-2-methyl-2-(E)-butenyl 4-diphosphate + H2O + NAD+ | cytosol | - | ispG [WP_004921354_1] | -
1-hydroxy-2-methyl-2-(E)-butenyl 4-diphosphate reductase (dmpp) | H+ + 1-hydroxy-2-methyl-2-(E)-butenyl 4-diphosphate + NADH → Dimethylallyl diphosphate + H2O + NAD+ | cytosol | 1.17.1.2 | ispH [WP_004926791_1] or rpsA [WP_014657928_1] | -
Dimethylallyltranstransferase | Dimethylallyl diphosphate + Isopentenyl diphosphate → Geranyl diphosphate + Diphosphate | cytosol | 2.5.1.1 | ispA [WP_004926990_1] | -
Geranyltranstransferase | Geranyl diphosphate + Isopentenyl diphosphate → Farnesyl diphosphate + Diphosphate | cytosol | 2.5.1.10 | ispA [WP_004926990_1] | -
Heme O synthase | Farnesyl diphosphate + H2O + Protoheme → Heme O + Diphosphate | cytosol | 2.5.1.- | cyoE [WP_004927005_1] | -
Octaprenyl pyrophosphate synthase | Farnesyl diphosphate + 5 Isopentenyl diphosphate → All-trans-Octaprenyl diphosphate + 5 Diphosphate | cytosol | 2.5.1.90 | ispB [WP_004915749_1] | -
1,4-dihydroxy-2-naphthoate octaprenyltransferase | 1,4-Dihydroxy-2-naphthoate + All-trans-Octaprenyl diphosphate → 2-Demethylmenaquinone 8 + CO2 + H+ + Diphosphate | cytosol | - | VQ573_RS19785 [WP_004924644_1] | -
S-adenosylmethione:2-demethylmenaquinone methyltransferase | 2-Demethylmenaquinone 8 + S-Adenosyl-L-methionine → S-Adenosyl-L-homocysteine + H+ + Menaquinone 8 | cytosol | - | ubiE [WP_004924710_1] or rraA [WP_014657241_1] | -
L-aspartate oxidase | L-Aspartate + Menaquinone 8 → H+ + Iminoaspartate + Menaquinol 8 | cytosol | - | nadB [WP_014656336_1] | -
Quinolinate synthase | Dihydroxyacetone phosphate + Iminoaspartate → 2 H2O + Phosphate + Quinolinate | cytosol | 2.5.1.72 | nadA [WP_004917794_1] | -
Nicotinate-nucleotide diphosphorylase (carboxylating) | 2 H+ + 5-Phospho-alpha-D-ribose 1-diphosphate + Quinolinate → CO2 + Nicotinate D-ribonucleotide + Diphosphate | cytosol | 2.4.2.19 | WP_014656407.1 or modD [WP_014656921_1] | -
1,4-dihydroxy-2-naphthoate octaprenyltransferase | 1,4-Dihydroxy-2-naphthoate + H+ + All-trans-Octaprenyl diphosphate → 2-Demethylmenaquinol 8 + CO2 + Diphosphate | cytosol | 2.5.1.74 | VQ573_RS19785 [WP_004924644_1] | -
S-adenosylmethione:2-demthylmenaquinole methyltransferase (menaquinone 8) | 2-Demethylmenaquinol 8 + S-Adenosyl-L-methionine → S-Adenosyl-L-homocysteine + H+ + Menaquinol 8 | cytosol | 2.1.1.163 | cmoA [WP_004919440_1] or ubiE [WP_004924710_1] | -
Hydroxybenzoate octaprenyltransferase | 4-Hydroxybenzoate + All-trans-Octaprenyl diphosphate → 3-Octaprenyl-4-hydroxybenzoate + Diphosphate | cytosol | 2.5.1.39 | WP_004925914.1 | -
Octaprenyl-hydroxybenzoate decarboxylase | 3-Octaprenyl-4-hydroxybenzoate + H+ → 2-Octaprenylphenol + CO2 | cytosol | 4.1.1.98 | VQ573_RS07655 [WP_004921169_1] or ubiD [WP_014656859_1] or (VQ573_RS07655 [WP_004921169_1] and ubiD [WP_014656859_1]) | -
2-Octaprenylphenol hydroxylase | 2-Octaprenylphenol + 0.5 O2 → 2-Octaprenyl-6-hydroxyphenol | cytosol | - | ubiB [WP_004924714_1] | -
Undecaprenyl diphosphate synthase | Farnesyl diphosphate + 8 Isopentenyl diphosphate → 8 Diphosphate + Undecaprenyl diphosphate | cytosol | 2.5.1, 2.5.1.31, 2.5.1. | uppS [WP_004916773_1] | -
Isopentenyl-diphosphate D-isomerase | Isopentenyl diphosphate ⇌ Dimethylallyl diphosphate | cytosol | 5.3.3.2 | yfcD [WP_004921163_1] or idi [WP_014656854_1] | -
1-hydroxy-2-methyl-2-(E)-butenyl 4-diphosphate reductase (ipdp) | H+ + 1-hydroxy-2-methyl-2-(E)-butenyl 4-diphosphate + NADH → H2O + Isopentenyl diphosphate + NAD+ | cytosol | 1.17.1.2 | ispH [WP_004926791_1] or rpsA [WP_014657928_1] | -
2C-methyl-D-erythritol 2,4 cyclodiphosphate dehydratase | 2-C-methyl-D-erythritol 2,4-cyclodiphosphate + 2 Flavodoxin reduced + H+ → 2 Flavodoxin semi oxidized + 1-hydroxy-2-methyl-2-(E)-butenyl 4-diphosphate + H2O | cytosol | - | (ispG [WP_004921354_1] and fldB [WP_014656387_1]) or (ispG [WP_004921354_1] and fldA [WP_014657842_1]) | -
Pyridoxine 5'-phosphate synthase | 1-deoxy-D-xylulose 5-phosphate + NAD+ + O-Phospho-4-hydroxy-L-threonine → CO2 + H+ + 2 H2O + NADH + Pyridoxine 5'-phosphate + Phosphate | cytosol | - | pdxJ [WP_004921469_1] and pdxA [WP_014657656_1] | -
Pyridoxine 5'-phosphate oxidase | O2 + Pyridoxine 5'-phosphate → Hydrogen peroxide + Pyridoxal 5'-phosphate | cytosol | 1.4.3.5 | pdxH [WP_004919212_1] | -
D-alanine transaminase | D-Alanine + Pyridoxal 5'-phosphate → Pyridoxamine 5'-phosphate + Pyruvate | cytosol | - | glyA [WP_004921412_1] | -
Pyridoxamine 5'-phosphate oxidase | H2O + O2 + Pyridoxamine 5'-phosphate → Hydrogen peroxide + Ammonium + Pyridoxal 5'-phosphate | cytosol | 1.4.3.5 | pdxH [WP_004919212_1] | -
Alanine transaminase | L-Alanine + Pyridoxal 5'-phosphate → Pyridoxamine 5'-phosphate + Pyruvate | cytosol | - | glyA [WP_004921412_1] | -
Pyridoxal 5-phosphate phosphatase | H2O + Pyridoxal 5'-phosphate → Phosphate + Pyridoxal | cytosol | 3.1.3.74 | VQ573_RS14710 [WP_004917819_1] or yigL [WP_014657296_1] | -
Pyridoxal kinase | ATP + Pyridoxal → ADP + H+ + Pyridoxal 5'-phosphate | cytosol | 2.7.1.35 | pdxK [WP_004919494_1] or pdxY [WP_014658231_1] | -
Pyridoxine 5-phosphate phosphatase | H2O + Pyridoxine 5'-phosphate → Phosphate + Pyridoxine | cytosol | 3.1.3.74 | VQ573_RS14710 [WP_004917819_1] | -
Pyridoxine kinase | ATP + Pyridoxine → ADP + H+ + Pyridoxine 5'-phosphate | cytosol | 2.7.1.35 | pdxK [WP_004919494_1] or pdxY [WP_014658231_1] | -
Thiazole phosphate synthesis | ATP + L-Cysteine + 1-deoxy-D-xylulose 5-phosphate + L-Tyrosine → 4-Methyl-5-(2-phosphoethyl)-thiazole + L-Alanine + AMP + CO2 + H+ + H2O + Diphosphate + 4-Hydroxy-benzyl alcohol | cytosol | - | thiL [WP_014656776_1] or (VQ573_RS01880 [WP_004924791_1] and thiI [WP_004926994_1] and yajL [WP_014656774_1] and VQ573_RS01870 [WP_014656952_1] and thiH [WP_014656953_1]) or (thiS [WP_004924788_1] and VQ573_RS01880 [WP_004924791_1] and thiI [WP_004926994_1] and VQ573_RS07095 [WP_014656323_1] and VQ573_RS01870 [WP_014656952_1] and thiH [WP_014656953_1]) | -
Thiamine-phosphate diphosphorylase | 2-Methyl-4-amino-5-hydroxymethylpyrimidine diphosphate + 4-Methyl-5-(2-phosphoethyl)-thiazole + H+ → Diphosphate + Thiamin monophosphate | cytosol | 2.5.1.3 | thiE [WP_004924793_1] | -
Thiamine-phosphate kinase | ATP + Thiamin monophosphate → ADP + Thiamine diphosphate | cytosol | 2.7.4.16 | thiI [WP_004926994_1] or thiL [WP_014656776_1] | -
2-oxoglutarate decarboxylase | 2-Oxoglutarate + H+ + Thiamine diphosphate → CO2 + Succinate semialdehyde-thiamin diphosphate anion | cytosol | 4.1.1.71 | menD [WP_014656255_1] | -
2-succinyl-6-hydroxy-2,4-cyclohexadiene 1-carboxylate synthase | Isochorismate + Succinate semialdehyde-thiamin diphosphate anion → 2-Succinyl-6-hydroxy-2,4-cyclohexadiene-1-carboxylate + Pyruvate + Thiamine diphosphate | cytosol | - | menD [WP_014656255_1] | -
O-succinylbenzoate-CoA synthase | 2-Succinyl-6-hydroxy-2,4-cyclohexadiene-1-carboxylate → H2O + O-Succinylbenzoate | cytosol | 4.2.1.113 | menC [WP_014656253_1] | -
O-succinylbenzoate-CoA ligase | ATP + CoA + O-Succinylbenzoate → AMP + Diphosphate + O-Succinylbenzoyl-CoA | cytosol | 6.2.1.26 | menE [WP_014656252_1] | -
1,4-dihydroxy-2-napthoyl-CoA synthase | H+ + O-Succinylbenzoyl-CoA → 1,4-dihydroxy-2-napthoyl-CoA + H2O | cytosol | - | menB [WP_004921088_1] | -
1,4-dihydroxy-2-napthoyl-CoA thioesterase | 1,4-dihydroxy-2-napthoyl-CoA + H2O → CoA + 1,4-Dihydroxy-2-naphthoate + H+ | cytosol | - | ybgC [WP_004917771_1] | -
Naphthoate synthase | O-Succinylbenzoyl-CoA → CoA + 1,4-Dihydroxy-2-naphthoate | cytosol | 4.1.3.36 | menB [WP_004921088_1] | -
Thiamin pyrophosphatase | H2O + Thiamine diphosphate → H+ + Phosphate + Thiamin monophosphate | cytosol | 3.6.1.15 | VQ573_RS08660 [WP_014656148_1] | -
Thiazole phosphate synthesis | ATP + Dehydroglycine + 1-deoxy-D-xylulose 5-phosphate + H+ + IscS with bound sulfur + NADPH → 4-Methyl-5-(2-phosphoethyl)-thiazole + AMP + CO2 + 2 H2O + IscS sulfur acceptor protein + NADP+ + Diphosphate | cytosol | - | thiS [WP_004924788_1] and VQ573_RS01880 [WP_004924791_1] and thiI [WP_004926994_1] and VQ573_RS07095 [WP_014656323_1] and thiH [WP_014656953_1] | -
ISC Cysteine desulfuration | L-Cysteine + IscS sulfur acceptor protein → L-Alanine + IscS with bound sulfur | cytosol | - | VQ573_RS07095 [WP_014656323_1] | -
ISC [2Fe-2S] regeneration | [2Fe-1S] desulfurated iron-sulfur cluster + IscS with bound sulfur + IscU scaffold protein → 4 H+ + IscS sulfur acceptor protein + IscU with bound [2Fe-2S] cluster | cytosol | - | iscU [WP_004921389_1] and VQ573_RS07095 [WP_014656323_1] | -
ISC [2Fe-2S] Synthesis II | FADH2 + 2 Fe2+ + 2 IscS with bound sulfur + IscU with bound [2Fe-2S] cluster → FAD + 6 H+ + 2 IscS sulfur acceptor protein + IscU with two bound [2Fe-2S] clusters | cytosol | - | cyaY [WP_004915539_1] and iscU [WP_004921389_1] and VQ573_RS07095 [WP_014656323_1] | -
ISC [4Fe-4S] Reduction | FADH2 + 2 H+ + IscU with two bound [2Fe-2S] clusters → FAD + IscU with bound [4Fe-4S] cluster | cytosol | - | iscU [WP_004921389_1] | -
ISC [4Fe-4S] Transfer | 4 H+ + IscU with bound [4Fe-4S] cluster → [4Fe-4S] iron-sulfur cluster + IscU scaffold protein | cytosol | - | iscA [WP_004921385_1] and iscU [WP_004921389_1] | -
Lipoate synthase | [4Fe-4S] iron-sulfur cluster + 2 S-Adenosyl-L-methionine + H+ + NAD+ + Octanoate (protein bound) → [2Fe-2S] iron-sulfur cluster + 2 5'-Deoxyadenosine + 2 Fe2+ + Lipoate (protein bound) + 2 L-Methionine + NADH | cytosol | - | lipA [WP_004917612_1] | -
Biotin synthase | [2Fe-2S] iron-sulfur cluster + S-Adenosyl-L-methionine + Dethiobiotin → [2Fe-1S] desulfurated iron-sulfur cluster + Biotin + 5'-Deoxyadenosine + H+ + L-Methionine | cytosol | - | bioB [WP_004917825_1] | -
SUF [2Fe-2S] regeneration | [2Fe-1S] desulfurated iron-sulfur cluster + ATP + H2O + SufBCD scaffold complex + SufSE with bound sulfur → ADP + 5 H+ + Phosphate + SufBCD with bound [2Fe-2S] cluster + SufSE sulfur acceptor complex | cytosol | - | sufB [WP_004919158_1] and sufC [WP_004919160_1] and sufD [WP_004919163_1] and sufE [WP_004919167_1] and sufS [WP_014658216_1] | -
SUF [2Fe-2S] Synthesis II | ATP + FADH2 + 2 Fe2+ + H2O + SufBCD with bound [2Fe-2S] cluster + 2 SufSE with bound sulfur → ADP + FAD + 7 H+ + Phosphate + SufBCD with two bound [2Fe-2S] clusters + 2 SufSE sulfur acceptor complex | cytosol | - | cyaY [WP_004915539_1] and sufB [WP_004919158_1] and sufC [WP_004919160_1] and sufD [WP_004919163_1] and sufE [WP_004919167_1] and sufS [WP_014658216_1] | -
SUF [4Fe-4S] Reduction | FADH2 + 2 H+ + SufBCD with two bound [2Fe-2S] clusters → FAD + SufBCD with bound [4Fe-4S] cluster | cytosol | - | sufB [WP_004919158_1] and sufC [WP_004919160_1] and sufD [WP_004919163_1] | -
SUF [4Fe-4S] Transfer | 4 H+ + SufBCD with bound [4Fe-4S] cluster → [4Fe-4S] iron-sulfur cluster + SufBCD scaffold complex | cytosol | - | sufA [WP_004919156_1] and sufB [WP_004919158_1] and sufC [WP_004919160_1] and sufD [WP_004919163_1] | -
SUF Cysteine desulfuration | L-Cysteine + SufSE sulfur acceptor complex → L-Alanine + SufSE with bound sulfur | cytosol | - | sufE [WP_004919167_1] and sufS [WP_014658216_1] | -
SUF [2Fe-2S] Transfer | 4 H+ + SufBCD with bound [2Fe-2S] cluster → [2Fe-2S] iron-sulfur cluster + SufBCD scaffold complex | cytosol | - | sufA [WP_004919156_1] and sufB [WP_004919158_1] and sufC [WP_004919160_1] and sufD [WP_004919163_1] | -
Biotin synthase | Dethiobiotin + 2 Sulfur ⇌ Biotin + Hydrogen sulfide | cytosol | 2.8.1.6 | - | -
5'-deoxyadenosine nuclosidase | 5'-Deoxyadenosine + H2O → 5'-deoxyribose + Adenine | cytosol | - | mtnN [WP_004922501_1] | -
Ferrochelatase | Fe2+ + Protoporphyrin → 2 H+ + Protoheme | cytosol | 4.99.1.1 | hemH [WP_014656553_1] | -
Sirohydrochlorin ferrochelatase | Fe2+ + Sirohydrochlorin → 3 H+ + Siroheme | cytosol | 4.99.1.4 | cysG [WP_014656634_1] | -
ISC [2Fe-2S] Transfer | 4 H+ + IscU with bound [2Fe-2S] cluster → [2Fe-2S] iron-sulfur cluster + IscU scaffold protein | cytosol | - | iscA [WP_004921385_1] and iscU [WP_004921389_1] | -
MoaD sulfuration (nadh, assumed) | IscS with bound sulfur + MoaD Protein with bound AMP + NADH → AMP + IscS sulfur acceptor protein + MoaD Protein with thiocarboxylate + NAD+ | cytosol | - | moaD [WP_004917843_1] and VQ573_RS07095 [WP_014656323_1] | -
Molybdopterin synthase | Cyclic pyranopterin monophosphate + Cu2+ + 2 MoaD Protein with thiocarboxylate → 5 H+ + 2 MoaD Protein with carboxylate + Molybdopterin | cytosol | - | moaD [WP_004917843_1] and moaE [WP_014657772_1] | -
Molybdopterin synthase sulfurylase | ATP + H+ + MoaD Protein with carboxylate → MoaD Protein with bound AMP + Diphosphate | cytosol | - | moeB [WP_004917908_1] or tcdA [WP_014657670_1] | -
Molybdopterin adenylyltransferase | ATP + H+ + Molybdopterin → Adenylated molybdopterin + Diphosphate | cytosol | 2.7.7.75 | mog [WP_004926746_1] | -
Bis-molybdenum cofactor synthase | Molybdenum cofactor + Adenylated molybdopterin → AMP + Bis-molybdenum cofactor + Cu2+ | cytosol | - | WP_041705217.1 | -
Bis-molybdopterin guanine dinucleotide synthase (single GDP) | Bis-molybdenum cofactor + GTP + H+ → Bis-molybdopterin mono-guanine dinucleotide + Diphosphate | cytosol | - | mobA [WP_014656978_1] or (mobB [WP_004923791_1] and mobA [WP_014656978_1]) | -
Bis-molybdopterin guanine dinucleotide synthase | Bis-molybdopterin mono-guanine dinucleotide + GTP + H+ → Bis-molybdopterin guanine dinucleotide + Diphosphate | cytosol | - | mobA [WP_014656978_1] or (mobB [WP_004923791_1] and mobA [WP_014656978_1]) | -
Molybdenum cofactor synthase | 2 H+ + Molybdate + Adenylated molybdopterin → AMP + Cu2+ + H2O + Molybdenum cofactor | cytosol | - | WP_041705217.1 | -
Gamma-glutamylcysteine synthetase | ATP + L-Cysteine + L-Glutamate → ADP + Gamma-L-Glutamyl-L-cysteine + H+ + Phosphate | cytosol | 6.3.2.2 | gshA [WP_014656656_1] | -
Glutathione synthetase | ATP + Gamma-L-Glutamyl-L-cysteine + Glycine → ADP + Reduced glutathione + H+ + Phosphate | cytosol | 6.3.2.3 | gshB [WP_014656678_1] | -
Formaldehyde glutathione ligase (spontaneous) | Formaldehyde + Reduced glutathione ⇌ Hydroxymethylglutathione | cytosol | 4.4.1.22 | none (spontaneous) | -
Formaldehyde dehydrogenase | Hydroxymethylglutathione + NAD+ ⇌ S-Formylglutathione + H+ + NADH | cytosol | 1.1.1, 1.1.1.284 | VQ573_RS10385 [WP_004919779_1] | -
S-Formylglutathione hydralase | S-Formylglutathione + H2O → Formate + Reduced glutathione + H+ | cytosol | 3.1.2.12 | fghA [WP_004919781_1] | -
Glutathione oxidoreductase | Oxidized glutathione + H+ + NADPH ⇌ 2 Reduced glutathione + NADP+ | cytosol | 1.8.1.7 | gorA [WP_014656979_1] | -
Glutamyl-tRNA synthetase | ATP + L-Glutamate + TRNA (Glu) → AMP + L-Glutamyl-tRNA(Glu) + Diphosphate | cytosol | 6.1.1.24 | gltX [WP_004921297_1] or gluQRS [WP_004922525_1] | -
Glutamyl-tRNA reductase | L-Glutamyl-tRNA(Glu) + H+ + NADPH → L-Glutamate 1-semialdehyde + NADP+ + TRNA (Glu) | cytosol | 1.2.1.70 | hemA [WP_004919391_1] | -
Glutamate-1-semialdehyde aminotransferase | L-Glutamate 1-semialdehyde ⇌ 5-Amino-4-oxopentanoate | cytosol | 5.4.3.8 | hemL [WP_004922511_1] | -
Porphobilinogen synthase | 2 5-Amino-4-oxopentanoate → H+ + 2 H2O + Porphobilinogen | cytosol | 4.2.1.24 | hemB [WP_014656045_1] | -
Hydroxymethylbilane synthase | H2O + 4 Porphobilinogen → Hydroxymethylbilane + 4 Ammonium | cytosol | 4.3.1.8 | hemC [WP_004915533_1] | -
Uroporphyrinogen-III synthase | Hydroxymethylbilane → H2O + Uroporphyrinogen III | cytosol | 4.2.1.75 | VQ573_RS19085 [WP_014657283_1] | -
Uroporphyrinogen methyltransferase | 2 S-Adenosyl-L-methionine + Uroporphyrinogen III → 2 S-Adenosyl-L-homocysteine + Dihydrosirohydrochlorin + H+ | cytosol | 2.1.1.107 | hemX [WP_004915527_1] or cysG [WP_014656634_1] | -
Sirohydrochlorin dehydrogenase (NAD) | Dihydrosirohydrochlorin + NAD+ → H+ + NADH + Sirohydrochlorin | cytosol | 1.3.1.76 | cysG [WP_014656634_1] | -
Uroporphyrinogen decarboxylase (uroporphyrinogen III) | 4 H+ + Uroporphyrinogen III → 4 CO2 + Coproporphyrinogen III | cytosol | 4.1.1.37 | WP_014656947.1 | -
Coproporphyrinogen oxidase (O2 required) | Coproporphyrinogen III + 2 H+ + O2 → 2 CO2 + 2 H2O + Protoporphyrinogen IX | cytosol | 1.3.3.3 | hemF [WP_004921339_1] | -
Protoporphyrinogen oxidase (aerobic) | 1.5 O2 + Protoporphyrinogen IX → 3 H2O + Protoporphyrin | cytosol | 1.3.3.4 | prmC [WP_004919393_1] or hemG [WP_004924740_1] | -
Protoporphyrinogen oxidase (anaerobic) | 3 Fumarate + Protoporphyrinogen IX → Protoporphyrin + 3 Succinate | cytosol | 1.3.3.4 | hemG [WP_004924740_1] | -
Oxygen Independent coproporphyrinogen-III oxidase | 2 S-Adenosyl-L-methionine + Coproporphyrinogen III → 2 CO2 + 2 5'-Deoxyadenosine + 2 L-Methionine + Protoporphyrinogen IX | cytosol | 1.3.99.22 | hemW [WP_014656681_1] or hemN [WP_014657006_1] | -
O-Phospho-4-hydroxy-L-threonine:2-oxoglutarate aminotransferase | L-Glutamate + 2-Oxo-3-hydroxy-4-phosphobutanoate ⇌ 2-Oxoglutarate + O-Phospho-4-hydroxy-L-threonine | cytosol | 2.6.1.52 | serC [WP_004918137_1] | -
2-succinyl-5-enolpyruvyl-6-hydroxy-3-cyclohexene-1-carboxylate synthase | 2-Oxoglutarate + H+ + Isochorismate → 2-succinyl-5-enolpyruvyl-6-hydroxy-3-cyclohexene-1-carboxylate + CO2 | cytosol | 2.2.1.9 | menD [WP_014656255_1] | -
2-succinyl-6-hydroxy-2,4-cyclohexadiene 1-carboxylate synthase | 2-succinyl-5-enolpyruvyl-6-hydroxy-3-cyclohexene-1-carboxylate → 2-Succinyl-6-hydroxy-2,4-cyclohexadiene-1-carboxylate + Pyruvate | cytosol | 4.2.99.20 | menH [WP_014656254_1] | -
4-Hydroxy-L-threonine synthase | H2O + O-Phospho-4-hydroxy-L-threonine → 4-Hydroxy-L-threonine + Phosphate | cytosol | 4.2.3.1 | WP_004926722.1 | -
4-Hydroxy-L-threonine kinase | 4-Hydroxy-L-threonine + ATP → ADP + H+ + O-Phospho-4-hydroxy-L-threonine | cytosol | 2.7.1 | thrB [WP_004926720_1] | -
4-amino-2-methyl-5-phosphomethylpyrimidine synthetase | 5-amino-1-(5-phospho-D-ribosyl)imidazole + H2O → 4-Amino-2-methyl-5-phosphomethylpyrimidine + 2 Formate + 4 H+ | cytosol | - | thiC [WP_004924795_1] | -
Phosphomethylpyrimidine kinase | 4-Amino-2-methyl-5-phosphomethylpyrimidine + ATP → 2-Methyl-4-amino-5-hydroxymethylpyrimidine diphosphate + ADP | cytosol | 2.7.4.7 | WP_004920698.1 | -
2-Methyl-4-amino-5-hydroxymethylpyrimidine diphosphatase | 2-Methyl-4-amino-5-hydroxymethylpyrimidine diphosphate + H2O → 4-Amino-2-methyl-5-phosphomethylpyrimidine + H+ + Phosphate | cytosol | - | VQ573_RS08660 [WP_014656148_1] | -
4-amino-2-methyl-5-phosphomethylpyrimidine synthetase | 5-amino-1-(5-phospho-D-ribosyl)imidazole + H2O + NAD+ → 4-Amino-2-methyl-5-phosphomethylpyrimidine + 2 Formate + 3 H+ + NADH | cytosol | - | thiC [WP_004924795_1] | -
Aspartate 1-decarboxylase | L-Aspartate + H+ → Beta-Alanine + CO2 | cytosol | 4.1.1.15 | panD [WP_004922542_1] or VQ573_RS10660 [WP_014658320_1] | -
Pantothenate synthase | Beta-Alanine + ATP + (R)-Pantoate → AMP + H+ + (R)-Pantothenate + Diphosphate | cytosol | 6.3.2.1 | panC [WP_004922538_1] | -
Pantothenate kinase | ATP + (R)-Pantothenate → D-4'-Phosphopantothenate + ADP + H+ | cytosol | 2.7.1.33 | coaA [WP_004924900_1] | -
Phosphopantothenate-cysteine ligase | D-4'-Phosphopantothenate + CTP + L-Cysteine → N-((R)-4-Phosphopantothenoyl)-L-cysteine + CMP + H+ + Diphosphate | cytosol | 6.3.2.5 | coaBC [WP_014657193_1] | -
Phosphopantothenoylcysteine decarboxylase | N-((R)-4-Phosphopantothenoyl)-L-cysteine + H+ → CO2 + Pantetheine 4'-phosphate | cytosol | 4.1.1.36 | coaBC [WP_014657193_1] | -
Pantetheine-phosphate adenylyltransferase | ATP + H+ + Pantetheine 4'-phosphate → Dephospho-CoA + Diphosphate | cytosol | 2.7.7.3 | coaD [WP_004924268_1] | -
Dephospho-CoA kinase | ATP + Dephospho-CoA → ADP + CoA + H+ | cytosol | 2.7.1.24 | WP_014655982.1 or coaE [WP_014656411_1] | -
L-aspartate oxidase | L-Aspartate + Ubiquinone-8 → H+ + Iminoaspartate + Ubiquinol-8 | cytosol | - | nadB [WP_014656336_1] | -
L-aspartate oxidase | L-Aspartate + Fumarate → H+ + Iminoaspartate + Succinate | cytosol | 1.5.99 | nadB [WP_014656336_1] | -
L-aspartate oxidase | L-Aspartate + O2 → H+ + Hydrogen peroxide + Iminoaspartate | cytosol | 1.4.3.16 | nadB [WP_014656336_1] | -
Biotin synthase (ala-L producing) | L-Cysteine + Dethiobiotin → L-Alanine + Biotin + 2 H+ | cytosol | - | bioB [WP_004917825_1] | -
Biotin synthase | S-Adenosyl-L-methionine + Dethiobiotin + Sulfur → Biotin + 5'-Deoxyadenosine + H+ + L-Methionine | cytosol | 2.8.1.6 | bioB [WP_004917825_1] | -
Cobinamide adenyltransferase | ATP + Cobinamide + H+ ⇌ Adenosyl cobinamide + Inorganic triphosphate | cytosol | 2.5.1.17 | cobO [WP_014656050_1] | -
Cob(I)alamin adenosyltransferase | ATP + Cob(I)alamin + H+ ⇌ Adenosylcobalamin + Inorganic triphosphate | cytosol | 2.5.1.17 | cobO [WP_014656050_1] | -
Cobinamide adenyltransferase | ATP + Cobinamide + H2O → Adenosyl cobinamide + Phosphate + Diphosphate | cytosol | - | cobO [WP_014656050_1] | -
Cob(I)alamin adenosyltransferase | ATP + Cob(I)alamin + H2O → Adenosylcobalamin + Phosphate + Diphosphate | cytosol | 2.5.1.17 | cobO [WP_014656050_1] | -
Chorismate pyruvate lyase | Chorismate → 4-Hydroxybenzoate + Pyruvate | cytosol | 4.1.3.40 | ubiC [WP_004925912_1] | -
Cyclic pyranopterin monophosphate synthase | GTP + H2O → Cyclic pyranopterin monophosphate + Diphosphate | cytosol | 4.1.99.18 | moaC [WP_004917841_1] and moaA [WP_014657771_1] | -
3,4-Dihydroxy-2-butanone-4-phosphate synthase | D-Ribulose 5-phosphate → 3,4-dihydroxy-2-butanone 4-phosphate + Formate + H+ | cytosol | 4.1.99.12 | ribB [WP_004925150_1] | -
Riboflavin synthase | 4-(1-D-Ribitylamino)-5-aminouracil + 3,4-dihydroxy-2-butanone 4-phosphate → 6,7-Dimethyl-8-(1-D-ribityl)lumazine + 2 H2O + Phosphate | cytosol | 2.5.1.78 | VQ573_RS11640 [WP_004919182_1] | -
Riboflavin synthase | 2 6,7-Dimethyl-8-(1-D-ribityl)lumazine → 4-(1-D-Ribitylamino)-5-aminouracil + Riboflavin | cytosol | 2.5.1.9 | ribH [WP_004926982_1] | -
Flavin reductase | H+ + NADPH + Riboflavin → NADP+ + Reduced riboflavin | cytosol | 1.5.1.41 | fre [WP_014656858_1] or (WP_014656639.1 and cysJ [WP_014656640_1]) | -
Flavin reductase (NAD) | H+ + NADH + Riboflavin → NAD+ + Reduced riboflavin | cytosol | 1.5.1.41 | fre [WP_014656858_1] | -
Riboflavin kinase | ATP + Riboflavin → ADP + FMN + H+ | cytosol | 2.7.1.26 | ribF [WP_004926774_1] | -
FMN adenylyltransferase | ATP + FMN + H+ → FAD + Diphosphate | cytosol | 2.7.7.2 | ribF [WP_004926774_1] | -
FMN reductase | FMN + H+ + NADH → Reduced FMN + NAD+ | cytosol | 1.5.1.42 | WP_014656154.1 or fre [WP_014656858_1] or VQ573_RS01410 [WP_014656997_1] or nemA [WP_014658386_1] | -
FMN reductase | FMN + H+ + NADPH → Reduced FMN + NADP+ | cytosol | 1.5.1.39 | WP_014656154.1 or fre [WP_014656858_1] or VQ573_RS01410 [WP_014656997_1] or (WP_014656639.1 and cysJ [WP_014656640_1]) | -
Erythrose 4-phosphate dehydrogenase | D-Erythrose 4-phosphate + H2O + NAD+ ⇌ 4-Phospho-D-erythronate + 2 H+ + NADH | cytosol | 1.2.1.72 | gapA [WP_004920333_1] or epd [WP_004927255_1] | -
Erythronate 4-phosphate (4per) dehydrogenase | 4-Phospho-D-erythronate + NAD+ ⇌ H+ + NADH + 2-Oxo-3-hydroxy-4-phosphobutanoate | cytosol | 1.1.1.290 | pdxB [WP_014656278_1] | -
FAD reductase | FAD + H+ + NADH → FADH2 + NAD+ | cytosol | 1.5.1.45 | hpaC [WP_004927299_1] or fre [WP_014656858_1] or thiM [WP_014657183_1] | -
FAD reductase | FAD + H+ + NADPH → FADH2 + NADP+ | cytosol | 1.5.1.45 | WP_014656639.1 and cysJ [WP_014656640_1] | -
Fe(III) reduction | FADH2 + 2 Fe3+ → FAD + 2 Fe2+ + 2 H+ | cytosol | - | fre [WP_014656858_1] | -
GDP diphosphokinase | ATP + GDP → AMP + H+ + Guanosine 3',5'-bis(diphosphate) | cytosol | 2.7.6.5 | spoT [WP_004923698_1] or relA [WP_014656564_1] | -
Guanosine-3',5'-bis(diphosphate) 3'-diphosphatase | H2O + Guanosine 3',5'-bis(diphosphate) → GDP + Diphosphate | cytosol | 3.1.7.2 | spoT [WP_004923698_1] | -
Glutathione hydralase (periplasmic) | Reduced glutathione + H2O → Cys-Gly + L-Glutamate | periplasm | 3.4.19, 3.4.19.13 | ggt [WP_004926960_1] | -
GTP cyclohydrolase I | GTP + H2O → 2-Amino-4-hydroxy-6-(erythro-1,2,3-trihydroxypropyl)dihydropteridine triphosphate + Formate + H+ | cytosol | 3.5.4.16 | folE [WP_004917919_1] | -
Dihydroneopterin triphosphate pyrophosphatase | 2-Amino-4-hydroxy-6-(erythro-1,2,3-trihydroxypropyl)dihydropteridine triphosphate + H2O → Dihydroneopterin monophosphate + H+ + Diphosphate | cytosol | 3.6.1.67 | WP_004919447.1 or rppH [WP_004924973_1] or VQ573_RS09855 [WP_014656022_1] or recQ [WP_014657295_1] or mutT [WP_041705387_1] | -
Dihydroneopterin monophosphate dephosphorylase | Dihydroneopterin monophosphate + H2O → Dihydroneopterin + Phosphate | cytosol | 3.6.1.- | VQ573_RS08325 [WP_004920878_1] or rppH [WP_004924973_1] or arsA [WP_014656470_1] or phoA [WP_014656836_1] or recQ [WP_014657295_1] | -
Dihydroneopterin aldolase reversible | Dihydroneopterin ⇌ 6-hydroxymethyl dihydropterin + Glycolaldehyde | cytosol | 4.1.2.25 | folB [WP_004925173_1] | -
6-hydroxymethyl-dihydropterin pyrophosphokinase | 6-hydroxymethyl dihydropterin + ATP → 6-hydroxymethyl-dihydropterin pyrophosphate + AMP + H+ | cytosol | 2.7.6.3 | folK [WP_014656571_1] | -
GTP cyclohydrolase II (25drapp) | GTP + 3 H2O → 2,5-Diamino-6-(ribosylamino)-4-(3H)-pyrimidinone 5'-phosphate + Formate + 2 H+ + Diphosphate | cytosol | 3.5.4.25 | ribA [WP_014656044_1] | -
Diaminohydroxyphosphoribosylaminopryrimidine deaminase (25drapp) | 2,5-Diamino-6-(ribosylamino)-4-(3H)-pyrimidinone 5'-phosphate + H+ + H2O → 5-Amino-6-(5'-phosphoribosylamino)uracil + Ammonium | cytosol | 3.5.4.26 | ribD [WP_014656777_1] | -
5-amino-6-(5-phosphoribosylamino)uracil reductase | 5-Amino-6-(5'-phosphoribosylamino)uracil + H+ + NADPH → 5-Amino-6-(5'-phosphoribitylamino)uracil + NADP+ | cytosol | 1.1.1.193 | ribD [WP_014656777_1] | -
Pyrimidine phosphatase | 5-Amino-6-(5'-phosphoribitylamino)uracil + H2O → 4-(1-D-Ribitylamino)-5-aminouracil + Phosphate | cytosol | 3.1.3.- | aceK [WP_004925884_1] | -
GTP diphosphokinase | ATP + GTP → AMP + Guanosine 3'-diphosphate 5'-triphosphate + H+ | cytosol | 2.7.6.5 | relA [WP_014656564_1] | -
Guanosine 3'-diphosphate 5'-triphosphate 3'-diphosphatase | Guanosine 3'-diphosphate 5'-triphosphate + H2O → GTP + Diphosphate | cytosol | 3.1.7.2 | spoT [WP_004923698_1] | -
Guanosine-5'-triphosphate,3'-diphosphate diphosphatase | Guanosine 3'-diphosphate 5'-triphosphate + H2O → H+ + Phosphate + Guanosine 3',5'-bis(diphosphate) | cytosol | 3.6.1.40 | gppA [WP_004915455_1] or ppx [WP_004920671_1] | -
Hydroxyethylthiazole kinase | 4-Methyl-5-(2-hydroxyethyl)-thiazole + ATP → 4-Methyl-5-(2-phosphoethyl)-thiazole + ADP + H+ | cytosol | 2.7.1.50 | thiM [WP_014657183_1] | -
Hydroxymethylpyrimidine kinase (ATP) | 4-Amino-5-hydroxymethyl-2-methylpyrimidine + ATP → 4-Amino-2-methyl-5-phosphomethylpyrimidine + ADP + H+ | cytosol | 2.7.1.49 | pdxK [WP_004919494_1] or WP_004920698.1 or cysZ [WP_004921313_1] or pdxY [WP_014658231_1] | -
Isochorismate synthase | Chorismate ⇌ Isochorismate | cytosol | 5.4.4.2 | VQ573_RS07820 [WP_004921096_1] | -
Lipoate-ATP adenylate transferase | ATP + Lipoate → Lipoyl-AMP + Diphosphate | cytosol | 2.7.7.63 | VQ573_RS03115 [WP_004926675_1] | -
Lipoyl-adenylate protein ligase | Lipoyl-AMP → AMP + Lipoate (protein bound) | cytosol | - | VQ573_RS03115 [WP_004926675_1] | -
Lipoyl(octanoyl) transferase | H+ + Octanoyl-ACP (n-C8:0ACP) → Acyl carrier protein + Octanoate (protein bound) | cytosol | - | WP_014657709.1 | -
3-methyl-2-oxobutanoate hydroxymethyltransferase | 3-Methyl-2-oxobutanoate + H2O + 5,10-Methylenetetrahydrofolate → 2-Dehydropantoate + 5,6,7,8-Tetrahydrofolate | cytosol | 2.1.2.11 | panB [WP_014656572_1] | -
2-dehydropantoate 2-reductase | 2-Dehydropantoate + H+ + NADPH → NADP+ + (R)-Pantoate | cytosol | 1.1.1.169 | panE [WP_004926998_1] or ilvC [WP_014657279_1] | -
NAD diphosphatase | H2O + NAD+ → AMP + 2 H+ + NMN | cytosol | 3.6.1.9 | ligA [WP_004921309_1] or nudC [WP_004924813_1] | -
Nicotinamide-nucleotide adenylyltransferase | ATP + H+ + NMN → NAD+ + Diphosphate | cytosol | 2.7.7.18 | nadR [WP_004926682_1] or nadD [WP_014657713_1] | -
NAD kinase | ATP + NAD+ → ADP + H+ + NADP+ | cytosol | 2.7.1.23 | WP_004921535.1 | -
NAD synthase (nh3) | ATP + Deamino-NAD+ + Ammonium → AMP + H+ + NAD+ + Diphosphate | cytosol | 6.3.1.5 | VQ573_RS07055 [WP_014656326_1] | -
Nmn hydrolysis | H2O + NMN → Phosphate + N Ribosylnicotinamide C11H15N2O5 | extracellular space | 3.1.3.5 | WP_014656639.1 or queD [WP_014656641_1] | -
Nicotinamidase | H2O + Nicotinamide → Nicotinate + Ammonium | cytosol | 3.5.1.19 | pncA [WP_014656074_1] | -
Nicotinic acid mononucleotide pyrophosphorylase | ATP + H2O + Nicotinate + 5-Phospho-alpha-D-ribose 1-diphosphate → ADP + Nicotinate D-ribonucleotide + Phosphate + Diphosphate | cytosol | 6.3.4.21 | WP_014657938.1 | -
Octanoate non-lipoylated apo domain ligase | ATP + H+ + Octanoate (n-C8:0) → AMP + Octanoate (protein bound) + Diphosphate | cytosol | - | VQ573_RS03115 [WP_004926675_1] | -
Pyridoxamine kinase | ATP + Pyridoxamine → ADP + H+ + Pyridoxamine 5'-phosphate | cytosol | 2.7.1.35 | pdxK [WP_004919494_1] or pdxY [WP_014658231_1] | -
Ribosylnicotinamide kinase | ATP + N Ribosylnicotinamide C11H15N2O5 → ADP + H+ + NMN | cytosol | 2.7.1.22 | nadR [WP_004926682_1] | -
Thiamine kinase | ATP + Thiamin → ADP + H+ + Thiamin monophosphate | cytosol | 2.7.1.89 | VQ573_RS08510 [WP_014656169_1] | -
Tyrosine lyase | S-Adenosyl-L-methionine + NADPH + L-Tyrosine → P-Cresol + 5'-Deoxyadenosine + Dehydroglycine + H+ + L-Methionine + NADP+ | cytosol | 4.1.99.19 | VQ573_RS01870 [WP_014656952_1] | -